One subsystem of AGORA2 Escherichia coli KTE55, a genome-scale metabolic model of Escherichia coli KTE55, version 2.01: 5 reactions and 6 genes.

1. Dimethylallyltranstransferase, EC 2.5.1.1
   Dimethylallyl diphosphate + Isopentenyl diphosphate => Geranyl diphosphate + Diphosphate  (cytosol)
   Genes: (WP_000347226.1 or A1SI_RS18755) and unknown genes and A1SI_RS04175
   Rhea 22411; KEGG R01658; MetaNetX MNXR97512

2. Geranyltranstransferase, EC 2.5.1.10
   Geranyl diphosphate + Isopentenyl diphosphate => Farnesyl diphosphate + Diphosphate  (cytosol)
   Genes: ((A1SI_RS18755 or WP_000347226.1) and unknown genes and A1SI_RS04175) or (A1SI_RS18755 or WP_000347226.1)
   Rhea 19364; KEGG R02003; MetaNetX MNXR99634

3. Farnesyltranstransferase, EC 2.5.1.29
   Farnesyl diphosphate + Isopentenyl diphosphate => 2-trans,6-trans,10-trans-geranylgeranyl diphosphate(3-) + Diphosphate  (cytosol)
   Genes: A1SI_RS04175
   MetaNetX MNXR55435

4. Farnesyltranstransferase (Trans, Trans, Cis-Geranylgeranyl Diphosphate-Generating), EC 2.5.1.-
   Farnesyl diphosphate + Isopentenyl diphosphate => Diphosphate + trans,trans,cis-Geranylgeranyl diphosphate  (cytosol)
   Genes: A1SI_RS20595
   MetaNetX MNXR99666

5. Squalene epoxidase (nad[c])
   H+ + NADH + O2 + squalene => (S)-2,3-epoxysqualene + H2O + NAD+  (cytosol)
   Genes: WP_001350871.1 or WP_001350654.1
   MetaNetX MNXR4898

Subsystem: Cholesterol metabolism